Nicotinate and nicotinamide metabolism in Corynebacterium oculi
Subsystem of 1544416.3 (emmamglass/ProbioticsAndWomensHealth), a genome-scale metabolic model of Corynebacterium oculi. It holds 14 reactions and 20 genes.
The model file names no subsystems; reactions are grouped by the subsystem or pathway that their identifiers have in BiGG, VMH, KEGG or MetaCyc, so a group may be only a fragment of its pathway.
The model names genes by KEGG entries, such as ase:ACPL_6857. These are probably homologs, not this organism's own genes.

reaction | equation | compartment | EC | gene rule | PMID
rxn38696_c: Rxnbwi-19.X | ATP + NAD <=> NADP + ADP + H+ | cytosol | 2.7.1.23 | ase:ACPL_6857 or cfk:CFRA_06185 | -
rxn38181_c: NAD diphosphatase | H2O + NAD => AMP + 2 H+ + Nicotinamide ribonucleotide | cytosol | 3.6.1.22, 3.6.1.9 | mpa:MAP_3299c | -
rxn01669_c: Nicotinamide-D-ribonucleotide amidohydrolase | Nicotinamide ribonucleotide + H2O <=> Nicotinate ribonucleotide + NH3 | cytosol | 3.5.1.42 | cted:CTEST_07905 | -
rxn02400_c: Nicotinate D-ribonucleotide phosphohydrolase | H2O + Nicotinate ribonucleotide => Nicotinate D-ribonucleoside + Phosphate | cytosol | 3.1.3.5 | ccjz:ccrud_00095 or bln:Blon_2163 or scya:EJ357_42125 or cku:UL82_09800 or bih:BIP78_1623 | -
rxn01647_c: Nicotinate D-ribonucleoside:orthophosphate ribosyltransferase | Nicotinate D-ribonucleoside + Phosphate <=> H+ + Niacin + Ribose 1-phosphate | cytosol | 2.4.2.1 | chm:B842_08330 | -
rxn38280_c: Nicotinamidase | H2O + Nicotinamide <=> NH3 + Niacin | cytosol | 3.5.1.19, 3.5.1.4 | chn:A605_11490 | -
rxn31946_c: Nicotinate Phosphoribosyltransferase | PPi + Nicotinate ribonucleotide <=> PRPP + Niacin | cytosol | 2.4.2.11 | aaxa:NCTC10138_01451 or chn:A605_11600 | -
rxn01646_c: N-Ribosylnicotinamide:orthophosphate ribosyltransferase | Phosphate + N-Ribosylnicotinamide <=> H+ + Nicotinamide + Ribose 1-phosphate | cytosol | 2.4.2.1 | chm:B842_08330 | -
rxn02154_c: Deamino-NAD+ nucleotidohydrolase | Deamido-NAD + H2O <=> AMP + 2 H+ + Nicotinate ribonucleotide | cytosol | 3.6.1.22, 3.6.1.9 | mpa:MAP_3299c | -
rxn35310_c: Atp:Nicotinamide-Nucleotide Adenylyltransferase, Nucleus | ATP + Nicotinate ribonucleotide => PPi + Deamido-NAD | cytosol | 2.7.7.1, 2.7.7.18 | mpar:F7D14_16855 or cuv:CUREI_08800 or mul:MUL_3692 | -
rxn32216_c: Nad(+) Synthetase | ATP + NH3 + Deamido-NAD => NAD + PPi + AMP + 2 H+ | cytosol | 6.3.1.5, 6.3.5.1 | cdo:CDOO_11060 | -
rxn30860_c: Nicotinamide ribonucleotide phosphohydrolase | H2O + Nicotinamide ribonucleotide <=> Phosphate + N-Ribosylnicotinamide | cytosol | 3.1.3.5 | ccjz:ccrud_00095 or bln:Blon_2163 or scya:EJ357_42125 or cku:UL82_09800 or bih:BIP78_1623 | -
rxn15165_c: N-ribosylnicotinamide ribohydrolase | N-Ribosylnicotinamide + H2O => Nicotinamide + beta-D-Ribofuranose + H+ | cytosol | 3.2.2.-, 3.2.2.1 | cxe:FOB82_03240 or cvt:B843_05465 or chn:A605_10090 | -
rxn35311_c: Atp:Nicotinamide-Nucleotide Adenylyltransferase, Nucleus | ATP + Nicotinamide ribonucleotide <=> NAD + PPi | cytosol | 2.7.7.1, 2.7.7.18 | mpar:F7D14_16855 or cuv:CUREI_08800 or mul:MUL_3692 | -